AGORA2 Bacteroides fragilis HMW 615: Pentose and glucuronate interconversions
Organism: Bacteroides fragilis HMW 615
24 reactions and 46 genes.

1. arabinose-5-phosphate isomerase, EC 5.3.1.13
   D-ribulose 5-phosphate(2-) ⇌ D-Arabinose 5-phosphate  (cytosol)
   Genes: HMPREF1204_RS16630 or HMPREF1204_RS16395
   MetaNetX MNXR300

2. L-arabinitol:NADP oxidoreductase, EC 1.1.1.21
   L-arabinitol + Nicotinamide adenine dinucleotide phosphate ⇌ L-arabinose + proton + Nicotinamide adenine dinucleotide phosphate - reduced  (cytosol)
   Genes: HMPREF1204_RS01170 or HMPREF1204_RS05490
   MetaNetX MNXR757

3. L-arabinose isomerase, EC 5.3.1.4
   L-arabinose ⇌ L-Ribulose  (cytosol)
   Genes: WP_005786511.1 or HMPREF1204_RS04725
   MetaNetX MNXR5440

4. 2-deoxy-D-gluconate 3-dehydrogenase
   2-Deoxy-D-gluconate + Nicotinamide adenine dinucleotide ⇌ 3-Dehydro-2-deoxy-D-gluconate + proton + Nicotinamide adenine dinucleotide - reduced  (cytosol)
   Genes: HMPREF1204_RS16400

5. D ribose aldose ketose isomerase
   D-ribose ⇌ D-ribulose  (cytosol)
   Genes: HMPREF1204_RS09910
   MetaNetX MNXR71594

6. GDP-L-gulose-epimerase
   GDP-L-gulose ⇌ GDP-L-galactose  (cytosol)
   Genes: HMPREF1204_RS12700 or HMPREF1204_RS03925

7. L-Galactono-1,4-lactone:oxygen 3-oxidoreductase
   L-Galactono-1,4-lactone + O2 ⇌ L-ascorbate + Hydrogen peroxide + proton  (cytosol)
   Genes: WP_005818012.1

8. D-Gluconate:NAD+ 5-oxidoreductase
   D-gluconate + Nicotinamide adenine dinucleotide ⇌ 5-Dehydro-D-gluconate + proton + Nicotinamide adenine dinucleotide - reduced  (cytosol)
   Genes: WP_005813937.1

9. ATP:D-galacturonate 1-phosphotransferase
   ATP + D-Galacturonate ⇌ ADP + D-Galacturonate 1-phosphate  (cytosol)
   Genes: HMPREF1204_RS11565 or HMPREF1204_RS15115 or WP_005791317.1 or WP_005789145.1

10. glucuronate isomerase (D-glucuronate), EC 5.3.1.12
   D-glucuronate ⇌ D-Fructuronate  (cytosol)
   Genes: (WP_005815898.1 or HMPREF1204_RS08105) or WP_005815220.1
   MetaNetX MNXR2849

11. Mannonate oxidoreductase, EC 1.1.1.57
   D-Mannonate + Nicotinamide adenine dinucleotide ⇌ D-Fructuronate + proton + Nicotinamide adenine dinucleotide - reduced  (cytosol)
   Genes: HMPREF1204_RS16660
   MetaNetX MNXR3421

12. glucuronate isomerase (D-galacturonate), EC 5.3.1.12
   D-Galacturonate ⇌ D-Tagaturonate  (cytosol)
   Genes: (WP_005815898.1 or HMPREF1204_RS08105) or WP_005815220.1
   MetaNetX MNXR84894

13. lacaldehyde reductase (R-propane-1,2-diol forming), EC 1.1.1.77
   proton + (R)-lactaldehyde + Nicotinamide adenine dinucleotide - reduced ⇌ (R)-propane-1,2-diol + Nicotinamide adenine dinucleotide  (cytosol)
   Genes: HMPREF1204_RS16970 or WP_005796784.1
   MetaNetX MNXR30684

14. D-mannonate hydrolyase, EC 4.2.1.8
   D-Mannonate → 2-Dehydro-3-deoxy-D-gluconate + Water  (cytosol)
   Genes: WP_005813867.1 or HMPREF1204_RS16655
   MetaNetX MNXR3617

15. 2-dehydro-3-deoxygluconokinase, EC 2.7.1.178, 2.7.1.45
   2-Dehydro-3-deoxy-D-gluconate + ATP → 2-Dehydro-3-deoxy-D-gluconate 6-phosphate + ADP + proton  (cytosol)
   Genes: HMPREF1204_RS10100

16. 2-deoxy-D-gluconate 3-dehydrogenase
   2-Dehydro-3-deoxy-D-gluconate + Nicotinamide adenine dinucleotide ⇌ 2,5-Diketo-3-deoxy-D-gluconate + proton + Nicotinamide adenine dinucleotide - reduced  (cytosol)
   Genes: HMPREF1204_RS16400

17. L-ribulose-5-phosphate 3-epimerase, EC 5.1.3.22, 5.-.-.-
   L-Ribulose 5-phosphate ⇌ L-Xylulose 5-phosphate  (cytosol)
   Genes: 1073387.4.4243_38.peg
   MetaNetX MNXR5347

18. L-ribulose-phosphate 4-epimerase, EC 5.1.3.4
   L-Ribulose 5-phosphate ⇌ D-xylulose 5-phosphate(2-)  (cytosol)
   Genes: HMPREF1204_RS04470 or WP_005786613.1 or HMPREF1204_RS19440
   MetaNetX MNXR4588

19. UDP galactose:undecaprenyl-phosphate galactose phosphotransferase
   Undecaprenyl phosphate + UDP-D-galactose(2-) ⇌ alpha-D-Galactosyl-diphosphoundecaprenol + UMP  (cytosol)
   Genes: HMPREF1204_RS02160 or HMPREF1204_RS05935 or HMPREF1204_RS09935

20. UDP-N-acetyl-D-glucosaminuronate 4-epimerase
   UDP-N-acetyl-D-glucosaminouronate ⇌ UDP-N-acetyl-D-galactosaminuronic acid  (cytosol)
   Genes: HMPREF1204_RS12700 or HMPREF1204_RS03925

21. UDP-glucose 4,6-hydro-lyase (UDP-4-dehydro-6-deoxy-D-glucose-forming)
   UDPglucose ⇌ Water + UDP-4-dehydro-6-deoxy-D-glucose  (cytosol)
   Genes: WP_005813867.1 or HMPREF1204_RS16655

22. UDPglucoseNAD+ oxidoreductase, EC 1.1.1.22
   Water + 2 Nicotinamide adenine dinucleotide + UDPglucose ⇌ 3 proton + 2 Nicotinamide adenine dinucleotide - reduced + UDP-D-glucuronate  (cytosol)
   Genes: WP_005816544.1 or (HMPREF1204_RS08125 or HMPREF1204_RS03920 or WP_005787721.1 or HMPREF1204_RS02110 or HMPREF1204_RS06030 or WP_005817149.1 or HMPREF1204_RS19295)
   MetaNetX MNXR70030

23. UDPglucuronate 4-epimerase
   UDP-D-glucuronate ⇌ UDPgalacturonate  (cytosol)
   Genes: WP_005789532.1 or HMPREF1204_RS12035

24. xylose isomerase, EC 5.3.1.5
   aldehydo-D-xylose ⇌ D-xylulose  (cytosol)
   Genes: (WP_005787643.1 or HMPREF1204_RS07960) or (HMPREF1204_RS02605 or WP_005790898.1)
   MetaNetX MNXR93714

Genes: HMPREF1204_RS16630, HMPREF1204_RS16395, HMPREF1204_RS01170, HMPREF1204_RS05490, WP_005786511.1, HMPREF1204_RS04725, HMPREF1204_RS10100, HMPREF1204_RS16400, HMPREF1204_RS09910, HMPREF1204_RS12700, HMPREF1204_RS03925, WP_005818012.1, WP_005813937.1, HMPREF1204_RS11565, HMPREF1204_RS15115, WP_005791317.1, WP_005789145.1, WP_005815898.1, HMPREF1204_RS08105, WP_005815220.1, HMPREF1204_RS16970, WP_005796784.1, HMPREF1204_RS16660, WP_005813867.1, HMPREF1204_RS16655, 1073387.4.4243_38.peg, HMPREF1204_RS04470, WP_005786613.1, HMPREF1204_RS19440, HMPREF1204_RS02160, HMPREF1204_RS05935, HMPREF1204_RS09935, WP_005816544.1, HMPREF1204_RS08125, HMPREF1204_RS03920, WP_005787721.1, HMPREF1204_RS02110, HMPREF1204_RS06030, WP_005817149.1, HMPREF1204_RS19295, WP_005789532.1, HMPREF1204_RS12035, WP_005787643.1, HMPREF1204_RS07960, HMPREF1204_RS02605, WP_005790898.1